One subsystem of AGORA2 Clostridium difficile CD196, a genome-scale metabolic model of Clostridium difficile CD196, version 2.01: 165 reactions and 21 genes (part 2 of 2).

- H2O + 1,2-dianteisoheptadecanoyl-sn-glycerol 3-phosphate (14-methyl-hexadecanoyl, anteiso-C17) => 1,2-Dianteisoheptadecanoyl-sn-glycerol + phosphate in the cytosol. anteisoheptadecanoyl-phosphatidic acid phosphatase (EC 3.1.3.4), no gene assigned. MetaNetX MNXR28696.
- 1,2-Dianteisoheptadecanoyl-sn-glycerol + UDPglucose <=> H+ + Monoglucosyl-1,2 dianteisoheptadecanoylglycerol + UDP in the cytosol. anteisoheptadecanoyl-UDP-glucosyltransferase (monoglucosyl), encoded by 645462.11.peg.2723. MetaNetX MNXR80529.
- Monoglucosyl-1,2 dianteisoheptadecanoylglycerol + UDPglucose <=> Diglucosyl-1,2 dianteisoheptadecanoylglycerol + H+ + UDP in the cytosol. anteisoheptadecanoyl-UDP-glucosyltransferase (diglucosyl), encoded by 645462.11.peg.2723. MetaNetX MNXR80520.
- 1,2-Dianteisoheptadecanoyl-sn-glycerol + ATP => ADP + H+ + 1,2-dianteisoheptadecanoyl-sn-glycerol 3-phosphate (14-methyl-hexadecanoyl, anteiso-C17) in the cytosol. anteisoheptadecanoyl-Diacylglycerol kinase (EC 2.7.1.107), encoded by 645462.11.peg.2432. MetaNetX MNXR28711.
- Glycerol 3-phosphate + H+ + fa1coa,Iso-C14:0 CoA Isotetradecanoyl-CoA => 1-isotetradecanoyl-sn-glycerol 3-phosphate (12-methyl-tridecanoyl, iso-C14) + CoA in the cytosol. isotetradecanoyl-glycerol-3-phosphate O-acyltransferase (EC 2.3.1.15), encoded by 645462.11.peg.2628 and 645462.11.peg.1088. MetaNetX MNXR28664.
- 1-isotetradecanoyl-sn-glycerol 3-phosphate (12-methyl-tridecanoyl, iso-C14) + fa1coa,Iso-C14:0 CoA Isotetradecanoyl-CoA => CoA + H+ + 1,2-diisotetradecanoyl-sn-glycerol 3-phosphate (12-methyl-tridecanoyl, iso-C14) in the cytosol. isotetradecanoyl-1-acylglycerol-3-phosphate O-acyltransferase (EC 2.3.1.51), encoded by 645462.11.peg.1847 or 645462.11.peg.1743. MetaNetX MNXR28673.
- CTP + H+ + 1,2-diisotetradecanoyl-sn-glycerol 3-phosphate (12-methyl-tridecanoyl, iso-C14) => CDP-1,2-diisotetradecanoylglycerol (12-methyl-tridecanoyl, iso-C14) + Diphosphate in the cytosol. isotetradecanoyl-phosphatidate cytidylyltransferase (EC 2.7.7.41), encoded by 645462.11.peg.2124. MetaNetX MNXR80503.
- CDP-1,2-diisotetradecanoylglycerol (12-methyl-tridecanoyl, iso-C14) + Glycerol 3-phosphate => CMP + H+ + Phosphatidylglycerophosphate (12-methyltridecanoyl, iso-C14) in the cytosol. isotetradecanoyl-CDPdiacylglycerolsn-glycerol-3-phosphate 3-phosphatidyltransferase (EC 2.7.8.5), encoded by 645462.11.peg.1249. MetaNetX MNXR28718.
- H2O + Phosphatidylglycerophosphate (12-methyltridecanoyl, iso-C14) => Phosphatidylglycerol (12-methyltridecanoyl, iso-C14) + phosphate in the cytosol. isotetradecanoyl-Phosphatidylglycerophosphate phosphohydrolase (EC 3.1.3.27), encoded by 645462.11.peg.2687. MetaNetX MNXR28724.
- Glycerol 3-phosphate + H+ + fa3coa,Iso-C15:0 CoA Isopentadecanoyl-CoA => 1-isopentadecanoyl-sn-glycerol 3-phosphate (13-methyl-tetradecanoyl, iso-C15) + CoA in the cytosol. isopentadecanoyl-glycerol-3-phosphate O-acyltransferase (EC 2.3.1.15), encoded by 645462.11.peg.2628 and 645462.11.peg.1088. MetaNetX MNXR28665.
- 1-isopentadecanoyl-sn-glycerol 3-phosphate (13-methyl-tetradecanoyl, iso-C15) + fa3coa,Iso-C15:0 CoA Isopentadecanoyl-CoA => CoA + H+ + 1,2-diisopentadecanoyl-sn-glycerol 3-phosphate (13-methyl-tetradecanoyl, iso-C15) in the cytosol. isopentadecanoyl-1-acylglycerol-3-phosphate O-acyltransferase (EC 2.3.1.51), encoded by 645462.11.peg.1847 or 645462.11.peg.1743. MetaNetX MNXR28674.
- CTP + H+ + 1,2-diisopentadecanoyl-sn-glycerol 3-phosphate (13-methyl-tetradecanoyl, iso-C15) => CDP-1,2-diisopentadecanoylglycerol (13-methyl-tetradecanoyl, iso-C15) + Diphosphate in the cytosol. isopentadecanoyl-phosphatidate cytidylyltransferase (EC 2.7.7.41), encoded by 645462.11.peg.2124. MetaNetX MNXR80504.
- CDP-1,2-diisopentadecanoylglycerol (13-methyl-tetradecanoyl, iso-C15) + Glycerol 3-phosphate => CMP + H+ + Phosphatidylglycerophosphate (13-methyltetradecanoyl, iso-C15) in the cytosol. isopentadecanoyl-CDPdiacylglycerolsn-glycerol-3-phosphate 3-phosphatidyltransferase (EC 2.7.8.5), encoded by 645462.11.peg.1249. MetaNetX MNXR28719.
- H2O + Phosphatidylglycerophosphate (13-methyltetradecanoyl, iso-C15) => Phosphatidylglycerol (13-methyltetradecanoyl, iso-C15) + phosphate in the cytosol. isopentadecanoyl-Phosphatidylglycerophosphate phosphohydrolase (EC 3.1.3.27), encoded by 645462.11.peg.2687. MetaNetX MNXR28725.
- Glycerol 3-phosphate + H+ + fa6coa,Iso-C16:0 CoA Isohexadecanoyl-CoA => 1-isohexadecanoyl-sn-glycerol 3-phosphate (14-methyl-pentadecanoyl, iso-C16) + CoA in the cytosol. isohexadecanoyl-glycerol-3-phosphate O-acyltransferase (EC 2.3.1.15), encoded by 645462.11.peg.2628 and 645462.11.peg.1088. MetaNetX MNXR28667.
- 1-isohexadecanoyl-sn-glycerol 3-phosphate (14-methyl-pentadecanoyl, iso-C16) + fa6coa,Iso-C16:0 CoA Isohexadecanoyl-CoA => CoA + H+ + 1,2-diisohexadecanoyl-sn-glycerol 3-phosphate (14-methyl-pentadecanoyl, iso-C16) in the cytosol. isohexadecanoyl-1-acylglycerol-3-phosphate O-acyltransferase (EC 2.3.1.51), encoded by 645462.11.peg.1847 or 645462.11.peg.1743. MetaNetX MNXR28676.
- CTP + H+ + 1,2-diisohexadecanoyl-sn-glycerol 3-phosphate (14-methyl-pentadecanoyl, iso-C16) => CDP-1,2-diisohexadecanoylglycerol (14-methyl-pentadecanoyl, iso-C16) + Diphosphate in the cytosol. isohexadecanoyl-phosphatidate cytidylyltransferase (EC 2.7.7.41), encoded by 645462.11.peg.2124. MetaNetX MNXR80506.
- CDP-1,2-diisohexadecanoylglycerol (14-methyl-pentadecanoyl, iso-C16) + Glycerol 3-phosphate => CMP + H+ + Phosphatidylglycerophosphate (14-methylpentadecanoyl, iso-C16) in the cytosol. isohexadecanoyl-CDPdiacylglycerolsn-glycerol-3-phosphate 3-phosphatidyltransferase (EC 2.7.8.5), encoded by 645462.11.peg.1249. MetaNetX MNXR28721.
- H2O + Phosphatidylglycerophosphate (14-methylpentadecanoyl, iso-C16) => Phosphatidylglycerol (14-methylpentadecanoyl, iso-C16) + phosphate in the cytosol. isohexadecanoyl-Phosphatidylglycerophosphate phosphohydrolase (EC 3.1.3.27), encoded by 645462.11.peg.2687. MetaNetX MNXR28727.
- Glycerol 3-phosphate + fa11coa, Iso-C17:0 CoA Isoheptadecanoyl-CoA => 1-isoheptadecanoyl-sn-glycerol 3-phosphate (15-methyl-hexadecanoyl, iso-C17) + CoA in the cytosol. isoheptadecanoyl-glycerol-3-phosphate O-acyltransferase (EC 2.3.1.15), encoded by 645462.11.peg.2628 and 645462.11.peg.1088. MetaNetX MNXR28662.
- 1-isoheptadecanoyl-sn-glycerol 3-phosphate (15-methyl-hexadecanoyl, iso-C17) + fa11coa, Iso-C17:0 CoA Isoheptadecanoyl-CoA => CoA + 1,2-diisoheptadecanoyl-sn-glycerol 3-phosphate (15-methyl-hexadecanoyl, iso-C17) in the cytosol. isoheptadecanoyl-1-acylglycerol-3-phosphate O-acyltransferase (EC 2.3.1.51), encoded by 645462.11.peg.1847 or 645462.11.peg.1743. MetaNetX MNXR28672.
- CTP + H+ + 1,2-diisoheptadecanoyl-sn-glycerol 3-phosphate (15-methyl-hexadecanoyl, iso-C17) => CDP-1,2-diisoheptadecanoylglycerol (15-methyl-hexadecanoyl, iso-C17) + Diphosphate in the cytosol. isoheptadecanoyl-phosphatidate cytidylyltransferase (EC 2.7.7.41), encoded by 645462.11.peg.2124. MetaNetX MNXR80501.
- CDP-1,2-diisoheptadecanoylglycerol (15-methyl-hexadecanoyl, iso-C17) + Glycerol 3-phosphate => CMP + H+ + Phosphatidylglycerophosphate (15-methyl-hexadecanoyl, iso-C17) in the cytosol. isoheptadecanoyl-CDPdiacylglycerolsn-glycerol-3-phosphate 3-phosphatidyltransferase (EC 2.7.8.5), encoded by 645462.11.peg.1249. MetaNetX MNXR28716.
- H2O + Phosphatidylglycerophosphate (15-methyl-hexadecanoyl, iso-C17) => Phosphatidylglycerol (15-methyl-hexadecanoyl, iso-C17) + phosphate in the cytosol. isoheptadecanoyl-Phosphatidylglycerophosphate phosphohydrolase (EC 3.1.3.27), encoded by 645462.11.peg.2687. MetaNetX MNXR28722.
- CDP-1,2-diisoheptadecanoylglycerol (15-methyl-hexadecanoyl, iso-C17) + L-serine => CMP + H+ + Phosphatidylserine (15-methyl-hexadecanoyl, iso-C17) in the cytosol. isoheptadecanoyl-CDPdiacylglycerol-serine O-phosphatidyltransferase (EC 2.7.8.8), no gene assigned. MetaNetX MNXR28683.
- H+ + Phosphatidylserine (15-methyl-hexadecanoyl, iso-C17) => CO2 + Phosphatidylethanolamine (15-methyl-hexadecanoyl, iso-C17) in the cytosol. isoheptadecanoyl-phosphatidylserine decarboxylase (EC 4.1.1.65), no gene assigned. MetaNetX MNXR28689.
- H2O + 1,2-diisoheptadecanoyl-sn-glycerol 3-phosphate (15-methyl-hexadecanoyl, iso-C17) => 1,2-Diisoheptadecanoyl-sn-glycerol + phosphate in the cytosol. isoheptadecanoyl-phosphatidic acid phosphatase (EC 3.1.3.4), no gene assigned. MetaNetX MNXR28695.
- 1,2-Diisoheptadecanoyl-sn-glycerol + ATP => ADP + H+ + 1,2-diisoheptadecanoyl-sn-glycerol 3-phosphate (15-methyl-hexadecanoyl, iso-C17) in the cytosol. isoheptadecanoyl-Diacylglycerol kinase (EC 2.7.1.107), encoded by 645462.11.peg.2432. MetaNetX MNXR28710.
- CTP + Glycerol 3-phosphate + H+ => CDPglycerol + Diphosphate in the cytosol. glycerol-3-phosphate cytidylyltransferase (EC 2.7.7.39), no gene assigned. MetaNetX MNXR99874.
- Glycerol 3-phosphate + NAD+ <=> Dihydroxyacetone phosphate + H+ + NADH in the cytosol. Glycerol-3-Phosphate Dehydrogenase (NAD) (EC 1.1.1.94), encoded by 645462.11.peg.2627. MetaNetX MNXR2438.
- Glycerol 3-phosphate + NADP+ => Dihydroxyacetone phosphate + H+ + NADPH in the cytosol. glycerol-3-phosphate dehydrogenase (NADP) (EC 1.1.1.94), encoded by 645462.11.peg.2627. Rhea 11099; KEGG R00844; MetaNetX MNXR99877.
- 1,2-Dianteisopentadecanoyl-sn-glycerol + UDPglucose <=> H+ + Monoglucosyl-1,2 dianteisopentadecanoylglycerol + UDP in the cytosol. anteisopentadecanoyl-UDP-glucosyltransferase (monoglucosyl), encoded by 645462.11.peg.2723. MetaNetX MNXR80532.
- Monoglucosyl-1,2 dianteisopentadecanoylglycerol + UDPglucose <=> Diglucosyl-1,2 dianteisopentadecanoylglycerol + H+ + UDP in the cytosol. anteisopentadecanoyl-UDP-glucosyltransferase (diglucosyl), encoded by 645462.11.peg.2723. MetaNetX MNXR80523.
- 1,2-Diacyl-sn-glycerol (didodecanoyl, n-C12:0) + ATP => ADP + H+ + 1,2-didodecanoyl-sn-glycerol 3-phosphate in the cytosol. diacylglycerol kinase (n-C12:0) (EC 2.7.1.107), encoded by 645462.11.peg.2432. MetaNetX MNXR94179.
- 1,2-Diacyl-sn-glycerol (ditetradecanoyl, n-C14:0) + ATP => ADP + H+ + 1,2-ditetradecanoyl-sn-glycerol 3-phosphate in the cytosol. diacylglycerol kinase (n-C14:0) (EC 2.7.1.107), encoded by 645462.11.peg.2432. MetaNetX MNXR94180.
- 1,2-Diacyl-sn-glycerol (ditetradec-7-enoyl, n-C14:1) + ATP => ADP + H+ + 1,2-ditetradec-7-enoyl-sn-glycerol 3-phosphate in the cytosol. diacylglycerol kinase (n-C14:1) (EC 2.7.1.107), encoded by 645462.11.peg.2432. MetaNetX MNXR94181.
- 1,2-Diacyl-sn-glycerol (dihexadecanoyl, n-C16:0) + ATP => ADP + H+ + 1,2-dihexadecanoyl-sn-glycerol 3-phosphate in the cytosol. diacylglycerol kinase (n-C16:0) (EC 2.7.1.107), encoded by 645462.11.peg.2432. MetaNetX MNXR82117.
- 1,2-Diacyl-sn-glycerol (dihexadec-9-enoyl, n-C16:1) + ATP => ADP + H+ + 1,2-dihexadec-9-enoyl-sn-glycerol 3-phosphate in the cytosol. diacylglycerol kinase (n-C16:1) (EC 2.7.1.107), encoded by 645462.11.peg.2432. MetaNetX MNXR94182.
- 1,2-Diacyl-sn-glycerol (dioctadec-11-enoyl, n-C18:1) + ATP => ADP + H+ + 1,2-dioctadec-11-enoyl-sn-glycerol 3-phosphate in the cytosol. diacylglycerol kinase (n-C18:1) (EC 2.7.1.107), encoded by 645462.11.peg.2432. MetaNetX MNXR94184.
- sn-Glycero-3-phosphocholine + H2O => Choline + Glycerol 3-phosphate + H+ in the cytosol. Glycerophosphodiester Phosphodiesterase (Glycerophosphocholine) (EC 3.1.4.2, 3.1.4.46), encoded by 645462.11.peg.1683 or 645462.11.peg.1329. Rhea 16064; KEGG R01030; MetaNetX MNXR100410.
- 1,2-Dianteisopentadecanoyl-sn-glycerol + ATP => ADP + H+ + 1,2-dianteisopentadecanoyl-sn-glycerol 3-phosphate (12-methyl-tetradecanoyl, anteiso-C15) in the cytosol. anteisopentadecanoyl-Diacylglycerol kinase (EC 2.7.1.107), encoded by 645462.11.peg.2432. MetaNetX MNXR28714.
- 1,2-Diisohexadecanoyl-sn-glycerol + ATP => ADP + H+ + 1,2-diisohexadecanoyl-sn-glycerol 3-phosphate (14-methyl-pentadecanoyl, iso-C16) in the cytosol. isohexadecanoyl-Diacylglycerol kinase (EC 2.7.1.107), encoded by 645462.11.peg.2432. MetaNetX MNXR28715.
- 1,2-Diisopentadecanoyl-sn-glycerol + ATP => ADP + H+ + 1,2-diisopentadecanoyl-sn-glycerol 3-phosphate (13-methyl-tetradecanoyl, iso-C15) in the cytosol. isopentadecanoyl-Diacylglycerol kinase (EC 2.7.1.107), encoded by 645462.11.peg.2432. MetaNetX MNXR28713.
- 1,2-Diisotetradecanoyl-sn-glycerol + ATP => ADP + H+ + 1,2-diisotetradecanoyl-sn-glycerol 3-phosphate (12-methyl-tridecanoyl, iso-C14) in the cytosol. isotetradecanoyl-Diacylglycerol kinase (EC 2.7.1.107), encoded by 645462.11.peg.2432. MetaNetX MNXR28712.
- 1-Acyl-sn-glycero-3-phosphoethanolamine (n-C12:0) + H2O => laurate + sn-Glycero-3-phosphoethanolamine + H+ in the cytosol. Lysophospholipase L1 (2-acylglycerophosphoethanolamine, n-C12:0) (EC 3.1.1.5), encoded by 645462.11.peg.1580 or 645462.11.peg.1583. MetaNetX MNXR94194.
- sn-Glycero-3-phosphoethanolamine + H2O => Ethanolamine + Glycerol 3-phosphate + H+ in the cytosol. Glycerophosphodiester phosphodiesterase (Glycerophosphoethanolamine) (EC 3.1.4.46), encoded by 645462.11.peg.1683 or 645462.11.peg.1329. MetaNetX MNXR2803.
- 1-Acyl-sn-glycero-3-phosphoethanolamine (n-C14:0) + H2O => sn-Glycero-3-phosphoethanolamine + H+ + tetradecanoate (n-C14:0) in the cytosol. Lysophospholipase L1 (2-acylglycerophosphoethanolamine, n-C14:0) (EC 3.1.1.5), encoded by 645462.11.peg.1580 or 645462.11.peg.1583. MetaNetX MNXR3277.
- 1-Acyl-sn-glycero-3-phosphoethanolamine (n-C14:1) + H2O => sn-Glycero-3-phosphoethanolamine + H+ + tetradecenoate (n-C14:1) in the cytosol. Lysophospholipase L1 (2-acylglycerophosphoethanolamine, n-C14:1) (EC 3.1.1.5), encoded by 645462.11.peg.1580 or 645462.11.peg.1583. MetaNetX MNXR94195.
- 1-Acyl-sn-glycero-3-phosphoethanolamine (n-C16:0) + H2O => sn-Glycero-3-phosphoethanolamine + H+ + Hexadecanoate (n-C16:0) in the cytosol. Lysophospholipase L1 (2-acylglycerophosphoethanolamine, n-C16:0) (EC 3.1.1.5), encoded by 645462.11.peg.1580 or 645462.11.peg.1583. MetaNetX MNXR3279.
- 1-Acyl-sn-glycero-3-phosphoethanolamine (n-C16:1) + H2O => sn-Glycero-3-phosphoethanolamine + H+ + Hexadecenoate (n-C16:1) in the cytosol. Lysophospholipase L1 (2-acylglycerophosphoethanolamine, n-C16:1) (EC 3.1.1.5), encoded by 645462.11.peg.1580 or 645462.11.peg.1583. MetaNetX MNXR94196.
- 1-Acyl-sn-glycero-3-phosphoethanolamine (n-C18:0) + H2O => sn-Glycero-3-phosphoethanolamine + H+ + octadecanoate (n-C18:0) in the cytosol. Lysophospholipase L1 (2-acylglycerophosphoethanolamine, n-C18:0) (EC 3.1.1.5), encoded by 645462.11.peg.1580 or 645462.11.peg.1583. MetaNetX MNXR80382.
- 1-Acyl-sn-glycero-3-phosphoethanolamine (n-C18:1) + H2O => sn-Glycero-3-phosphoethanolamine + H+ + octadecenoate (n-C18:1) in the cytosol. Lysophospholipase L1 (2-acylglycerophosphoethanolamine, n-C18:1) (EC 3.1.1.5), encoded by 645462.11.peg.1580 or 645462.11.peg.1583. MetaNetX MNXR80383.
- 1-Acyl-sn-glycero-3-phosphoglycerol (n-C12:0) + H2O => laurate + Glycerophosphoglycerol + H+ in the cytosol. Lysophospholipase L1 (2-acylglycerophosphoglycerol, n-C12:0) (EC 3.1.1.5), encoded by 645462.11.peg.1580 or 645462.11.peg.1583. MetaNetX MNXR94197.
- Glycerophosphoglycerol + H2O => Glycerol 3-phosphate + Glycerol + H+ in the cytosol. Glycerophosphodiester phosphodiesterase (Glycerophosphoglycerol) (EC 3.1.4.46), encoded by 645462.11.peg.1683 or 645462.11.peg.1329. MetaNetX MNXR69183.
- 1-Acyl-sn-glycero-3-phosphoglycerol (n-C14:0) + H2O => Glycerophosphoglycerol + H+ + tetradecanoate (n-C14:0) in the cytosol. Lysophospholipase L1 (2-acylglycerophosphoglycerol, n-C14:0) (EC 3.1.1.5), encoded by 645462.11.peg.1580 or 645462.11.peg.1583. MetaNetX MNXR94198.
- 1-Acyl-sn-glycero-3-phosphoglycerol (n-C14:1) + H2O => Glycerophosphoglycerol + H+ + tetradecenoate (n-C14:1) in the cytosol. Lysophospholipase L1 (2-acylglycerophosphoglycerol, n-C14:1) (EC 3.1.1.5), encoded by 645462.11.peg.1580 or 645462.11.peg.1583. MetaNetX MNXR94199.
- 1-Acyl-sn-glycero-3-phosphoglycerol (n-C16:0) + H2O => Glycerophosphoglycerol + H+ + Hexadecanoate (n-C16:0) in the cytosol. Lysophospholipase L1 (2-acylglycerophosphoglycerol, n-C16:0) (EC 3.1.1.5), encoded by 645462.11.peg.1580 or 645462.11.peg.1583. MetaNetX MNXR94200.
- 1-Acyl-sn-glycero-3-phosphoglycerol (n-C16:1) + H2O => Glycerophosphoglycerol + H+ + Hexadecenoate (n-C16:1) in the cytosol. Lysophospholipase L1 (2-acylglycerophosphoglycerol, n-C16:1) (EC 3.1.1.5), encoded by 645462.11.peg.1580 or 645462.11.peg.1583. MetaNetX MNXR94201.
- 1-Acyl-sn-glycero-3-phosphoglycerol (n-C18:0) + H2O => Glycerophosphoglycerol + H+ + octadecanoate (n-C18:0) in the cytosol. Lysophospholipase L1 (2-acylglycerophosphoglycerol, n-C18:0) (EC 3.1.1.5), encoded by 645462.11.peg.1580 or 645462.11.peg.1583. MetaNetX MNXR94202.
- 1-Acyl-sn-glycero-3-phosphoglycerol (n-C18:1) + H2O => Glycerophosphoglycerol + H+ + octadecenoate (n-C18:1) in the cytosol. Lysophospholipase L1 (2-acylglycerophosphoglycerol, n-C18:1) (EC 3.1.1.5), encoded by 645462.11.peg.1580 or 645462.11.peg.1583. MetaNetX MNXR69346.
- 2-dodecanoyl-sn-glycerol 3-phosphate + H2O => laurate + Glycerol 3-phosphate + 2 H+ in the cytosol. Lysophospholipase L2 (2-acylglycerophosphotidate, n-C12:0) (EC 3.1.1.5), encoded by 645462.11.peg.1580 or 645462.11.peg.1583. MetaNetX MNXR69347.
- 2-tetradecanoyl-sn-glycerol 3-phosphate + H2O => Glycerol 3-phosphate + 2 H+ + tetradecanoate (n-C14:0) in the cytosol. Lysophospholipase L2 (2-acylglycerophosphotidate, n-C14:0) (EC 3.1.1.5), encoded by 645462.11.peg.1580 or 645462.11.peg.1583. MetaNetX MNXR69348.
- 2-tetradec-7-enoyl-sn-glycerol 3-phosphate + H2O => Glycerol 3-phosphate + 2 H+ + tetradecenoate (n-C14:1) in the cytosol. Lysophospholipase L2 (2-acylglycerophosphotidate, n-C14:1) (EC 3.1.1.5), encoded by 645462.11.peg.1580 or 645462.11.peg.1583. MetaNetX MNXR69349.
- 2-hexadecanoyl-sn-glycerol 3-phosphate + H2O => Glycerol 3-phosphate + 2 H+ + Hexadecanoate (n-C16:0) in the cytosol. Lysophospholipase L2 (2-acylglycerophosphotidate, n-C16:0) (EC 3.1.1.5), encoded by 645462.11.peg.1580 or 645462.11.peg.1583. MetaNetX MNXR83224.
- 2-hexadec-9-enoyl-sn-glycerol 3-phosphate + H2O => Glycerol 3-phosphate + 2 H+ + Hexadecenoate (n-C16:1) in the cytosol. Lysophospholipase L2 (2-acylglycerophosphotidate, n-C16:1) (EC 3.1.1.5), encoded by 645462.11.peg.1580 or 645462.11.peg.1583. MetaNetX MNXR80385.
- 2-octadecanoyl-sn-glycerol 3-phosphate + H2O => Glycerol 3-phosphate + 2 H+ + octadecanoate (n-C18:0) in the cytosol. Lysophospholipase L2 (2-acylglycerophosphotidate, n-C18:0) (EC 3.1.1.5), encoded by 645462.11.peg.1580 or 645462.11.peg.1583. MetaNetX MNXR83225.
- 2-octadec-11-enoyl-sn-glycerol 3-phosphate + H2O => Glycerol 3-phosphate + 2 H+ + octadecenoate (n-C18:1) in the cytosol. Lysophospholipase L2 (2-acylglycerophosphotidate, n-C18:1) (EC 3.1.1.5), encoded by 645462.11.peg.1580 or 645462.11.peg.1583. MetaNetX MNXR69352.
- 2-Acyl-sn-glycero-3-phosphoethanolamine (n-C12:0) + H2O => laurate + sn-Glycero-3-phosphoethanolamine + H+ in the cytosol. Lysophospholipase L2 (2-acylglycerophosphoethanolamine, n-C12:0) (EC 3.1.1.5), encoded by 645462.11.peg.1580 or 645462.11.peg.1583. MetaNetX MNXR94217.
- 2-Acyl-sn-glycero-3-phosphoethanolamine (n-C14:0) + H2O => sn-Glycero-3-phosphoethanolamine + H+ + tetradecanoate (n-C14:0) in the cytosol. Lysophospholipase L2 (2-acylglycerophosphoethanolamine, n-C14:0) (EC 3.1.1.5), encoded by 645462.11.peg.1580 or 645462.11.peg.1583. MetaNetX MNXR3312.
- 2-Acyl-sn-glycero-3-phosphoethanolamine (n-C14:1) + H2O => sn-Glycero-3-phosphoethanolamine + H+ + tetradecenoate (n-C14:1) in the cytosol. Lysophospholipase L2 (2-acylglycerophosphoethanolamine, n-C14:1) (EC 3.1.1.5), encoded by 645462.11.peg.1580 or 645462.11.peg.1583. MetaNetX MNXR94218.
- 2-Acyl-sn-glycero-3-phosphoethanolamine (n-C16:0) + H2O => sn-Glycero-3-phosphoethanolamine + H+ + Hexadecanoate (n-C16:0) in the cytosol. Lysophospholipase L2 (2-acylglycerophosphoethanolamine, n-C16:0) (EC 3.1.1.5), encoded by 645462.11.peg.1580 or 645462.11.peg.1583. MetaNetX MNXR69370.
- 2-Acyl-sn-glycero-3-phosphoethanolamine (n-C16:1) + H2O => sn-Glycero-3-phosphoethanolamine + H+ + Hexadecenoate (n-C16:1) in the cytosol. Lysophospholipase L2 (2-acylglycerophosphoethanolamine, n-C16:1) (EC 3.1.1.5), encoded by 645462.11.peg.1580 or 645462.11.peg.1583. MetaNetX MNXR94219.
- 2-Acyl-sn-glycero-3-phosphoethanolamine (n-C18:0) + H2O => sn-Glycero-3-phosphoethanolamine + H+ + octadecanoate (n-C18:0) in the cytosol. Lysophospholipase L2 (2-acylglycerophosphoethanolamine, n-C18:0) (EC 3.1.1.5), encoded by 645462.11.peg.1580 or 645462.11.peg.1583. MetaNetX MNXR69371.
- 2-Acyl-sn-glycero-3-phosphoethanolamine (n-C18:1) + H2O => sn-Glycero-3-phosphoethanolamine + H+ + octadecenoate (n-C18:1) in the cytosol. Lysophospholipase L2 (2-acylglycerophosphoethanolamine, n-C18:1) (EC 3.1.1.5), encoded by 645462.11.peg.1580 or 645462.11.peg.1583. MetaNetX MNXR94220.
- 2-Acyl-sn-glycero-3-phosphoglycerol (n-C12:0) + H2O => laurate + Glycerophosphoglycerol + H+ in the cytosol. Lysophospholipase L2 (2-acylglycerophosphoglycerol, n-C12:0) (EC 3.1.1.5), encoded by 645462.11.peg.1580 or 645462.11.peg.1583. MetaNetX MNXR94221.
- 2-Acyl-sn-glycero-3-phosphoglycerol (n-C14:0) + H2O => Glycerophosphoglycerol + H+ + tetradecanoate (n-C14:0) in the cytosol. Lysophospholipase L2 (2-acylglycerophosphoglycerol, n-C14:0) (EC 3.1.1.5), encoded by 645462.11.peg.1580 or 645462.11.peg.1583. MetaNetX MNXR94222.
- 2-Acyl-sn-glycero-3-phosphoglycerol (n-C14:1) + H2O => Glycerophosphoglycerol + H+ + tetradecenoate (n-C14:1) in the cytosol. Lysophospholipase L2 (2-acylglycerophosphoglycerol, n-C14:1) (EC 3.1.1.5), encoded by 645462.11.peg.1580 or 645462.11.peg.1583. MetaNetX MNXR94223.
- 2-Acyl-sn-glycero-3-phosphoglycerol (n-C16:0) + H2O => Glycerophosphoglycerol + H+ + Hexadecanoate (n-C16:0) in the cytosol. Lysophospholipase L2 (2-acylglycerophosphoglycerol, n-C16:0) (EC 3.1.1.5), encoded by 645462.11.peg.1580 or 645462.11.peg.1583. MetaNetX MNXR94224.
- 2-Acyl-sn-glycero-3-phosphoglycerol (n-C16:1) + H2O => Glycerophosphoglycerol + H+ + Hexadecenoate (n-C16:1) in the cytosol. Lysophospholipase L2 (2-acylglycerophosphoglycerol, n-C16:1) (EC 3.1.1.5), encoded by 645462.11.peg.1580 or 645462.11.peg.1583. MetaNetX MNXR94225.
- 2-Acyl-sn-glycero-3-phosphoglycerol (n-C18:0) + H2O => Glycerophosphoglycerol + H+ + octadecanoate (n-C18:0) in the cytosol. Lysophospholipase L2 (2-acylglycerophosphoglycerol, n-C18:0) (EC 3.1.1.5), encoded by 645462.11.peg.1580 or 645462.11.peg.1583. MetaNetX MNXR94226.
- 2-Acyl-sn-glycero-3-phosphoglycerol (n-C18:1) + H2O => Glycerophosphoglycerol + H+ + octadecenoate (n-C18:1) in the cytosol. Lysophospholipase L2 (2-acylglycerophosphoglycerol, n-C18:1) (EC 3.1.1.5), encoded by 645462.11.peg.1580 or 645462.11.peg.1583. MetaNetX MNXR94227.

Subsystem: Glycerophospholipid metabolism